One subsystem of AGORA2 Staphylococcus aureus M1359, a genome-scale metabolic model of Staphylococcus aureus M1359, version 2.01: 183 reactions and 112 genes.

- ATP + H2O → ADP + H+ + phosphate in the cytosol. Demand for ATP, Cytosolic, no gene assigned.
- → DNA replication in the cytosol. DNA replication, encoded by U7W_RS08190 and U7W_RS15415 and U7W_RS16325 and U7W_RS14205 and U7W_RS14120 and U7W_RS10400 and unknown gene and U7W_RS14015 and U7W_RS04335 and U7W_RS14725 and U7W_RS16415 and U7W_RS08215 and U7W_RS15410 and U7W_RS08195 and U7W_RS15295 and U7W_RS08210 and U7W_RS04330 and (U7W_RS09930 or U7W_RS12210 or U7W_RS05165) and U7W_RS14730 and unknown gene and U7W_RS10345 and U7W_RS15860 and U7W_RS15740.
- → Protein biosynthesis in the cytosol. Protein biosynthesis, encoded by U7W_RS13645 and U7W_RS10525 and U7W_RS04315 and U7W_RS13920 and U7W_RS14235 and U7W_RS05920 and U7W_RS12830 and U7W_RS05760 and U7W_RS05885 and U7W_RS16685 and U7W_RS16305 and U7W_RS13465 and U7W_RS16080 and unknown gene and U7W_RS14320 and U7W_RS08185 and U7W_RS16495 and U7W_RS16320 and U7W_RS16300 and U7W_RS10770 and U7W_RS10680 and U7W_RS04310 and U7W_RS15205 and U7W_RS05875 and U7W_RS16160 and U7W_RS08260 and U7W_RS14140 and (U7W_RS15685 or U7W_RS14635 or U7W_RS17895) and U7W_RS05865 and U7W_RS08230 and U7W_RS14155 and U7W_RS05835 and U7W_RS16230 and U7W_RS09925 and unknown gene and U7W_RS13640 and U7W_RS11070 and U7W_RS05895 and U7W_RS05850 and U7W_RS05880 and U7W_RS05830 and U7W_RS10765 and U7W_RS16075 and U7W_RS14070 and U7W_RS05910 and U7W_RS10735 and U7W_RS15855 and U7W_RS05805 and U7W_RS05755 and U7W_RS05860 and U7W_RS05840 and U7W_RS05825 and U7W_RS14030 and U7W_RS05280 and U7W_RS16020 and U7W_RS05925 and U7W_RS10690 and U7W_RS05900 and U7W_RS05870 and U7W_RS05905 and (U7W_RS0103385 or U7W_RS10565) and U7W_RS05800 and U7W_RS10740 and U7W_RS05845 and U7W_RS10730 and U7W_RS10430 and U7W_RS15805 and U7W_RS04305 and U7W_RS05785 and U7W_RS16150 and unknown gene and U7W_RS05795 and U7W_RS05890 and U7W_RS05915 and U7W_RS09935 and (U7W_RS14640 or U7W_RS05855) and U7W_RS16545.
- → RNA transcription in the cytosol. RNA transcription, encoded by U7W_RS14150 and U7W_RS08290 and U7W_RS05790 and U7W_RS08180 and U7W_RS15220 and unknown gene and U7W_RS08285 and U7W_RS10755 and U7W_RS14285 and U7W_RS15735 and unknown gene and U7W_RS10750 and U7W_RS14115.
Boundary reactions, cytosol, leaves the system: 4-Hydroxy-benzyl alcohol; 5-deoxyribose; 5-Methylthio-D-ribose; S-Adenosyl-4-methylthio-2-oxobutanoate; Hydroquinone; Sodium; Biotin; 5-Deoxyadenosine; teichuronic acid (GlcA + GalNac, 45 repeating unit).
Boundary reactions, cytosol, both ways: 4,5-dihydroxy-2,3-pentanedione; Produced biomass; Peptidoglycan polymer (n-1 subunits); Sulfur.
Boundary reactions, extracellular space, both ways: 2-Oxobutanoate; 5-Aminosalicylic Acid (Mesalamine); 7-Aminoclonazepam; Acetate; N-Acetyl-5-Aminosalicylic Acid; Acetaldehyde; N-acetyl-D-glucosamine; N-Acetylisoniazid; N-acetylneuraminate; (R)-Acetoin; Adenine; Adenosine; Adenosylcobalamin; 2-Oxoglutarate; D-alanine; L-alanine; L-alanyl-L-aspartate; L-alanyl-L-glutamine; L-alanyl-L-glutamate; L-alanylglycine; L-alanyl-L-histidine; L-alanyl-L-leucine; L-alanyl-L-threonine; 7-Amino Nitrozepam; L-arabinose; Arbutin; L-arginine; Arsenobetaine; arsenite; arsenate; L-aspartate; Biotin; benzoate; Benzamide; calcium(2+); Cob(I)alamin; Cadmium; L-cysteinylglycine; Chloramphenicol; Choline; Choline sulfate; Citrate; Chloride; Carbon dioxide; Co2+; L-Carnitine; crotonobetaine; Cu2+; L-cysteine; Cytidine; Clonazepam; 2-deoxyadenosine; Deoxycytidine; Gemcitabine; 2,2-Difluorodeoxyuridine; Deoxyguanosine; Diacetyl; Deoxyinosine; 2-deoxy-D-ribose; Deoxyuridine; Ethanol; formaldehyde; Fe2+; Fe3+; Ferrichrome; Folate; Formate; D-Fructose; L-Fucose 1-phosphate; D-Glucose 6-phosphate; D-Galactose; galactitol; D-Glucosamine; gamma-butyrobetaine; D-glucose; D-gluconate; L-glutamine; L-glutamate; Glycine; Glycyl-L-asparagine; Glycyl-L-aspartate; glycine betaine; Glycerol; Glycerol 3-phosphate; Gly-Cys; Glycyl-L-glutamine; Glycyl-L-glutamate; Glycylleucine; Glycyl-L-methionine; Glycylphenylalanine; Glycylproline; Glycyl-L-tyrosine; proton; Water; Hydrogen sulfide; Hg2+; L-histidine; L-isoleucine; Inosine; Isoniazid; potassium; D-lactate; L-lactate; Lactose; L-leucine; L-lysine; L-malate; Maltose; Maltohexaose; maltotriose; D-Mannose; D-Mannose 6-phosphate; methanol; D-Methionine; L-methionine; L-methionyl-L-alanine; L-methionine-R-sulfoxide; L-Methionine Sulfoxide; magnesium; Mn2+; D-Mannitol; Menaquinone 7; Menaquinone 8; Sodium; Nicotinate; Nicotinamide; Nitrosochloramphenicol; Ammonium; nickel; Nitrite; Nitrate; Nitrazepam, Benzalin, Neozepam; O2; Ornithine; Lead; Protoheme; hydrogenphosphate; Pimelate; (R)-Pantothenate; Diphosphate; L-proline; Putrescine; R406; R788 (Fostamatinib); D-ribose; Riboflavin; Salicin; D-glucitol; D-serine; L-serine.
Boundary reactions, extracellular space, both ways: Siroheme; sulfate; Spermidine; Succinate; Sucrose; Thiamin; Thymidine; trimethylamine; Trimethylamine N-oxide; Trehalose; uracil; Urea; Uridine; L-valine; Xanthine; Zinc.

Genes: U7W_RS08190, U7W_RS15415, U7W_RS16325, U7W_RS14205, U7W_RS14120, U7W_RS10400, U7W_RS14015, U7W_RS04335, U7W_RS14725, U7W_RS16415, U7W_RS08215, U7W_RS15410, U7W_RS08195, U7W_RS15295, U7W_RS08210, U7W_RS04330, U7W_RS09930, U7W_RS12210, U7W_RS05165, U7W_RS14730, U7W_RS10345, U7W_RS15860, U7W_RS15740, U7W_RS13645, U7W_RS10525, U7W_RS04315, U7W_RS13920, U7W_RS14235, U7W_RS05920, U7W_RS12830, U7W_RS05760, U7W_RS05885, U7W_RS16685, U7W_RS16305, U7W_RS13465, U7W_RS16080, U7W_RS14320, U7W_RS08185, U7W_RS16495, U7W_RS16320, U7W_RS16300, U7W_RS10770, U7W_RS10680, U7W_RS04310, U7W_RS15205, U7W_RS05875, U7W_RS16160, U7W_RS08260, U7W_RS14140, U7W_RS15685, U7W_RS14635, U7W_RS17895, U7W_RS05865, U7W_RS08230, U7W_RS14155, U7W_RS05835, U7W_RS16230, U7W_RS09925, U7W_RS13640, U7W_RS11070, U7W_RS05895, U7W_RS05850, U7W_RS05880, U7W_RS05830, U7W_RS10765, U7W_RS16075, U7W_RS14070, U7W_RS05910, U7W_RS10735, U7W_RS15855, U7W_RS05805, U7W_RS05755, U7W_RS05860, U7W_RS05840, U7W_RS05825, U7W_RS14030, U7W_RS05280, U7W_RS16020, U7W_RS05925, U7W_RS10690, U7W_RS05900, U7W_RS05870, U7W_RS05905, U7W_RS0103385, U7W_RS10565, U7W_RS05800, U7W_RS10740, U7W_RS05845, U7W_RS10730, U7W_RS10430, U7W_RS15805, U7W_RS04305, U7W_RS05785, U7W_RS16150, U7W_RS05795, U7W_RS05890, U7W_RS05915, U7W_RS09935, U7W_RS14640, U7W_RS05855, U7W_RS16545, U7W_RS14150, U7W_RS08290, U7W_RS05790, U7W_RS08180, U7W_RS15220, U7W_RS08285, U7W_RS10755, U7W_RS14285, U7W_RS15735, U7W_RS10750, U7W_RS14115

Subsystem: Exchange/demand reaction